Transport, solvent extrusion in an organism or community that the file does not name
Subsystem of LC1_DRAFT (liandut/iAL1080_ModelQCer), a genome-scale metabolic model of an organism or community that the file does not name. It holds 17 reactions and 12 genes.
The model file names no subsystems; reactions are grouped by the subsystem or pathway that their identifiers have in BiGG, VMH, KEGG or MetaCyc, so a group may be only a fragment of its pathway.

- Ampicillin [cytosol] + H+ [periplasm] => Ampicillin [extracellular space] + H+ [cytosol]. Ampicilin  transport out via proton antiport TtgABC system  cytoplasmexternal, encoded by (EHJ91320_1 and EHJ91321_1 and EHJ91322_1) or (EHJ93202_1 and EHJ93203_1 and EHJ93252_1).
- Ampicillin [periplasm] + H+ [periplasm] => Ampicillin [extracellular space] + H+ [cytosol]. Ampicilin  transport out via proton antiport TtgABC system  periplasmexternal, encoded by (EHJ91320_1 and EHJ91321_1 and EHJ91322_1) or (EHJ93202_1 and EHJ93203_1 and EHJ93252_1).
- Chloramphenicol [cytosol] + H+ [periplasm] => Chloramphenicol [extracellular space] + H+ [cytosol]. Chloramphenicol extrusion, encoded by (EHJ91320_1 and EHJ91321_1 and EHJ91322_1) or (EHJ93202_1 and EHJ93203_1 and EHJ93252_1).
- Formaldehyde [cytosol] + H+ [periplasm] => Formaldehyde [extracellular space] + H+ [cytosol]. Formaldehyde extrusion pump, encoded by EHJ93277_1 and EHJ93278_1.
- Formaldehyde [cytosol] + H+ [periplasm] => Formaldehyde [periplasm] + H+ [cytosol]. Formaldehyde extrusion  pp, encoded by EHJ93885_1.
- H+ [periplasm] + Indole 3 acetate [cytosol] => H+ [cytosol] + Indole 3 acetate [periplasm]. Indole 3 acetic acid export  periplasm, encoded by EHJ91169_1 or EHJ94400_1.
- H+ [periplasm] + Indole [cytosol] => H+ [cytosol] + Indole [extracellular space]. Indole transport out via proton antiport  cytosolexternal, encoded by (EHJ91320_1 and EHJ91321_1 and EHJ91322_1) or (EHJ93202_1 and EHJ93203_1 and EHJ93252_1).
- H+ [periplasm] + Indole [periplasm] => H+ [cytosol] + Indole [extracellular space]. Indole transport out via proton antiport  periplasmexternal, encoded by (EHJ91320_1 and EHJ91321_1 and EHJ91322_1) or (EHJ93202_1 and EHJ93203_1 and EHJ93252_1).
- H+ [periplasm] + M-Xylene [cytosol] => H+ [cytosol] + M-Xylene [extracellular space]. M xylene  transport out via proton antiport  cytosolexternal, encoded by (EHJ91320_1 and EHJ91321_1 and EHJ91322_1) or (EHJ93202_1 and EHJ93203_1 and EHJ93252_1).
- H+ [periplasm] + M-Xylene [periplasm] => H+ [cytosol] + M-Xylene [extracellular space]. M xylene transport out via proton antiport  periplasmexternal, encoded by (EHJ91320_1 and EHJ91321_1 and EHJ91322_1) or (EHJ93202_1 and EHJ93203_1 and EHJ93252_1).
- H+ [periplasm] + P-methyltoluene [cytosol] => H+ [cytosol] + P-methyltoluene [extracellular space]. P xylene  transport out via proton antiport  cytosolexternal, encoded by (EHJ91320_1 and EHJ91321_1 and EHJ91322_1) or (EHJ93202_1 and EHJ93203_1 and EHJ93252_1).
- H+ [periplasm] + P-methyltoluene [periplasm] => H+ [cytosol] + P-methyltoluene [extracellular space]. P xylene transport out via proton antiport  periplasmexternal, encoded by (EHJ91320_1 and EHJ91321_1 and EHJ91322_1) or (EHJ93202_1 and EHJ93203_1 and EHJ93252_1).
- H+ [periplasm] + Toluene [cytosol] => H+ [cytosol] + Toluene [extracellular space]. Toluene  transport out via proton antiport  cytosolexternal, encoded by (EHJ91320_1 and EHJ91321_1 and EHJ91322_1) or (EHJ93202_1 and EHJ93203_1 and EHJ93252_1).
- H+ [periplasm] + Toluene [cytosol] => H+ [cytosol] + Toluene [periplasm]. Toluene  transport out via proton antiport  cytosolperiplasm, encoded by EHJ92287_1.
- H+ [periplasm] + Toluene [periplasm] => H+ [cytosol] + Toluene [extracellular space]. Toluene transport out via proton antiport  periplasmexternal, encoded by (EHJ91320_1 and EHJ91321_1 and EHJ91322_1) or (EHJ93202_1 and EHJ93203_1 and EHJ93252_1).
- H+ [periplasm] + Tetracycline [cytosol] => H+ [cytosol] + Tetracycline [extracellular space]. Tetracycline transport via TtgABC  system, encoded by (EHJ91320_1 and EHJ91321_1 and EHJ91322_1) or (EHJ93202_1 and EHJ93203_1 and EHJ93252_1).
- H+ [periplasm] + Tetracycline [cytosol] => H+ [cytosol] + Tetracycline [periplasm]. Tetracycline Efflux  MSF, encoded by EHJ92287_1.

Genes: EHJ91320_1, EHJ91321_1, EHJ91322_1, EHJ93202_1, EHJ93203_1, EHJ93252_1, EHJ93277_1, EHJ93278_1, EHJ93885_1, EHJ91169_1, EHJ94400_1, EHJ92287_1